# Carbon fixation in photosynthetic organisms - Brucella pinnipedialis 6/566
KEGG pathway bpv00710
Organism: Brucella pinnipedialis 6/566 (Prokaryotes > Bacteria > Alphaproteobacteria > Brucella)
The steps and any description are KEGG's general ones. This genome's genes are matched to them by orthology.
Class: Metabolism > Energy metabolism

[CAM (Crassulacean acid metabolism), light (module M00169, complete in this genome)]
1) (S)-Malate <=> Pyruvate + CO2. (S)-Malate + NADP+ <=> Pyruvate + CO2 + NADPH + H+ (R00216, EC 1.1.1.40). Catalysed by malate dehydrogenase (oxaloacetate-decarboxylating)(NADP+): DK65_1221, DK65_1222, dme (DK65_359).
2) Pyruvate => Phosphoenolpyruvate. ATP + Pyruvate + Orthophosphate <=> AMP + Phosphoenolpyruvate + Diphosphate (R00206, EC 2.7.9.1). Catalysed by pyruvate, orthophosphate dikinase: ppdK (DK65_861).

[Reductive pentose phosphate cycle (Calvin cycle) (module M00165, partly present)]
1) CO2 + D-Ribulose 1,5-bisphosphate => 3-Phospho-D-glycerate. Reaction R00024. No gene is listed for this step.
2) 3-Phospho-D-glycerate => 3-Phospho-D-glyceroyl phosphate. ATP + 3-Phospho-D-glycerate <=> ADP + 3-Phospho-D-glyceroyl phosphate (R01512, EC 2.7.2.3). Catalysed by phosphoglycerate kinase: DK65_1775.
3) 3-Phospho-D-glyceroyl phosphate => D-Glyceraldehyde 3-phosphate. D-Glyceraldehyde 3-phosphate + Orthophosphate + NAD+ <=> 3-Phospho-D-glyceroyl phosphate + NADH + H+ (R01061, EC 1.2.1.12). Catalysed by glyceraldehyde 3-phosphate dehydrogenase (phosphorylating): gap (DK65_1776).
4) D-Glyceraldehyde 3-phosphate <=> Glycerone phosphate (R01015, EC 5.3.1.1). Catalysed by triosephosphate isomerase (TIM): tpiA (DK65_237).
5) D-Glyceraldehyde 3-phosphate + Glycerone phosphate => D-Fructose 1,6-bisphosphate. D-Fructose 1,6-bisphosphate <=> Glycerone phosphate + D-Glyceraldehyde 3-phosphate (R01068, EC 4.1.2.13). Catalysed by fructose-bisphosphate aldolase, class II: fba (DK65_2778).
6) D-Fructose 1,6-bisphosphate => D-Fructose 6-phosphate. D-Fructose 1,6-bisphosphate + H2O <=> D-Fructose 6-phosphate + Orthophosphate (R00762, EC 3.1.3.11). Catalysed by fructose-1,6-bisphosphatase I: DK65_2777; fructose-1,6-bisphosphatase II / sedoheptulose-1,7-bisphosphatase: glpX (DK65_107).
7) D-Fructose 6-phosphate + D-Glyceraldehyde 3-phosphate <=> D-Erythrose 4-phosphate + D-Xylulose 5-phosphate (R01067, EC 2.2.1.1). Catalysed by transketolase: tkt (DK65_1777).
8) D-Erythrose 4-phosphate + Glycerone phosphate => Sedoheptulose 1,7-bisphosphate. Sedoheptulose 1,7-bisphosphate <=> Glycerone phosphate + D-Erythrose 4-phosphate (R01829, EC 4.1.2.13). Catalysed by fructose-bisphosphate aldolase, class II: fba.
9) From the product of step 7: D-Erythrose 4-phosphate + D-Fructose 6-phosphate => Sedoheptulose 7-phosphate + D-Glyceraldehyde 3-phosphate. Sedoheptulose 7-phosphate + D-Glyceraldehyde 3-phosphate <=> D-Erythrose 4-phosphate + D-Fructose 6-phosphate (R08575, EC 2.2.1.2). Catalysed by transaldolase: fsa (DK65_1710).
10) From the product of step 8: Sedoheptulose 1,7-bisphosphate => Sedoheptulose 7-phosphate. Sedoheptulose 1,7-bisphosphate + H2O <=> Sedoheptulose 7-phosphate + Orthophosphate (R01845, EC 3.1.3.11, 3.1.3.37). Catalysed by fructose-1,6-bisphosphatase II / sedoheptulose-1,7-bisphosphatase: glpX.
11) Sedoheptulose 7-phosphate + D-Glyceraldehyde 3-phosphate <=> D-Ribose 5-phosphate + D-Xylulose 5-phosphate (R01641, EC 2.2.1.1). Catalysed by transketolase: tkt.
12) D-Ribose 5-phosphate <=> D-Ribulose 5-phosphate (R01056, EC 5.3.1.6). Catalysed by ribose 5-phosphate isomerase A: rpiA (DK65_367).
13) From the product of step 11: D-Xylulose 5-phosphate => D-Ribulose 5-phosphate. D-Ribulose 5-phosphate <=> D-Xylulose 5-phosphate (R01529, EC 5.1.3.1). Catalysed by ribulose-phosphate 3-epimerase: rpe (DK65_520).
14) D-Ribulose 5-phosphate => D-Ribulose 1,5-bisphosphate. Reaction R01523. No gene is listed for this step.

[Further reactions]
  Oxaloacetate => (S)-Malate. (S)-Malate + NAD+ <=> Oxaloacetate + NADH + H+ (R00342, EC 1.1.1.37). Catalysed by malate dehydrogenase: mdh (DK65_1595).
  Oxaloacetate => Phosphoenolpyruvate. ATP + Oxaloacetate <=> ADP + Phosphoenolpyruvate + CO2 (R00341, EC 4.1.1.49). Catalysed by phosphoenolpyruvate carboxykinase (ATP): pckA (DK65_1446).

[Modules complete in this genome]
  CAM (Crassulacean acid metabolism), light (M00169)
